Cardiolipin Biosynthesis CL(8:0/18:2(9Z,11Z)/i-21:0/23:0) (SMP0241925)

Organism: Homo sapiens
Category: Metabolite Pathway / Metabolic

Summary
Cardiolipin (CL) is an important component of the inner mitochondrial membrane where it constitutes about 20% of the total lipid composition. It is essential for the optimal function of numerous enzymes that are involved in mitochondrial energy metabolism (Wikipedia). Cardiolipin biosynthesis occurs mainly in the mitochondria, but there also exists an alternative synthesis route for CDP-diacylglycerol that takes place in the endoplasmic reticulum. This second route may supplement this pathway. All membrane-localized enzymes are coloured dark green in the image. First, dihydroxyacetone phosphate (or glycerone phosphate) from glycolysis is used by the cytosolic enzyme glycerol-3-phosphate dehydrogenase [NAD(+)] to synthesize sn-glycerol 3-phosphate. Second, the mitochondrial outer membrane enzyme glycerol-3-phosphate acyltransferase esterifies an acyl-group to the sn-1 position of sn-glycerol 3-phosphate to form 1-acyl-sn-glycerol 3-phosphate (lysophosphatidic acid or LPA). Third, the enzyme 1-acyl-sn-glycerol-3-phosphate acyltransferase converts LPA into phosphatidic acid (PA or 1,2-diacyl-sn-glycerol 3-phosphate) by esterifying an acyl-group to the sn-2 position of the glycerol backbone. PA is then transferred to the inner mitochondrial membrane to continue cardiolipin synthesis. Fourth, magnesium-dependent phosphatidate cytidylyltransferase catalyzes the conversion of PA into CDP-diacylglycerol. Fifth, CDP-diacylglycerol--glycerol-3-phosphate 3-phosphatidyltransferase synthesizes phosphatidylglycerophosphate (PGP). Sixth, phosphatidylglycerophosphatase and protein-tyrosine phosphatase dephosphorylates PGP to form phosphatidylglycerol (PG). Last, cardiolipin synthase catalyzes the synthesis of cardiolipin by transferring a phosphatidyl group from a second CDP-diacylglycerol to PG. It requires a divalent metal cation cofactor.

Reactions among these elements
1. Dihydroxyacetone phosphate + NADH => Glycerol 3-phosphate + NAD; catalyst: Glycerol-3-phosphate dehydrogenase [NAD(+)], cytoplasmic (GPD1)
2. Octanoyl-CoA + Glycerol 3-phosphate => Coenzyme A + LysoPA(8:0/0:0); catalyst: Glycerol-3-phosphate acyltransferase (GPAM)

Proteins
Glycerol-3-phosphate dehydrogenase [NAD(+)], cytoplasmic (GPD1, P21695); 1-Acyl-sn-glycerol-3-phosphate acyltransferase epsilon (AGPAT5, Q9NUQ2); Phosphatidate cytidylyltransferase 2 (CDS2, O95674); CDP-diacylglycerol--glycerol-3-phosphate 3-phosphatidyltransferase, mitochondrial (PGS1, Q32NB8); Phosphatidylglycerophosphatase and protein-tyrosine phosphatase 1 (PTPMT1, Q8WUK0); Cardiolipin synthase (CRLS1, Q9UJA2); Glycerol-3-phosphate acyltransferase

Genes in the diagram
GPAM

Metabolites
(9Z,11Z)-Octadecadienoyl-CoA; Coenzyme A; Cytidine monophosphate; Cytidine triphosphate; Dihydroxyacetone phosphate; Glycerol 3-phosphate; Hydrogen Ion; LysoPA(8:0/0:0); NAD; NADH; Octanoyl-CoA; PG(16:0/16:0); Phosphate; Pyrophosphate; Water

References
PMID 16678169, PMID 21173190, PMID 22409430, PMID 16460752, PMID 24549054, PMID 7772607, PMID 14702039, PMID 17974005